Tropane, piperidine and pyridine alkaloid biosynthesis in Actinoplanes missouriensis (strain ATCC 14538 / DSM 43046 / CBS 188.64 / JCM 3121 / NCIMB 12654 / NBRC 102363 / 431)
Subsystem of Path2Models BMID000000141067, a genome-scale metabolic model of Actinoplanes missouriensis (strain ATCC 14538 / DSM 43046 / CBS 188.64 / JCM 3121 / NCIMB 12654 / NBRC 102363 / 431). It holds 2 reactions and 3 genes.
The model assigns no subsystems; reactions are grouped by the KEGG pathway of their KEGG reaction, so a group may be only a fragment of its pathway. Arrows are two-way because the pipeline did not curate directions.

1. L-Phenylalanine:2-oxoglutarate aminotransferase, EC 2.6.1.1, 2.6.1.24, 2.6.1.42, 2.6.1.5, 2.6.1.57, 2.6.1.58, 2.6.1.60, 2.6.1.7, 2.6.1.9
   2-oxoglutarate + L-phenylalanine <=> keto-phenylpyruvate + L-glutamate  (intracellular)
   Genes: AMIS_10860 or AMIS_15420 or AMIS_77430
   KEGG R00694

2. L-phenylalanine:pyruvate aminotransferase, EC 2.6.1.58
   pyruvate + L-phenylalanine <=> keto-phenylpyruvate + L-alanine zwitterion  (intracellular)
   Genes: AMIS_10860 or AMIS_15420 or AMIS_77430
   KEGG R00692